AGORA2 Streptococcus agalactiae MRI Z1 035: Xenobiotics metabolism
Organism: Streptococcus agalactiae MRI Z1 035
27 reactions and 21 genes.

1. alcophosphamide:NAD+ oxidoreductase
   Aldophosphamide + proton + Nicotinamide adenine dinucleotide - reduced <-> Alcophosphamide + Nicotinamide adenine dinucleotide  (cytosol)
   Genes: SAG0144_RS115960 or SAG0144_RS115955 or QOR44_RS07990 [WP_001200719.1]

2. 2-carboxybenzaldehyde dehydrogenase
   Water + Nicotinamide adenine dinucleotide + o-Formylbenzoic acid <-> 2 proton + Nicotinamide adenine dinucleotide - reduced + Phthalate  (cytosol)
   Genes: WP_000542446.1 or SAG0144_RS121485

3. Cyanohydrin benzaldehyde-lyase
   Cyanohydrin <-> hydrogen cyanide + Ketone  (cytosol)
   Genes: WP_000934329.1

4. cis-3-Chloro-2-propene-1-ol:NAD+ oxidoreductase
   cis-3-Chloro-2-propene-1-ol + Nicotinamide adenine dinucleotide <-> cis-3-Chloroallyl aldehyde + proton + Nicotinamide adenine dinucleotide - reduced  (cytosol)
   Genes: SAG0144_RS115960 or SAG0144_RS115955 or QOR44_RS07990 [WP_001200719.1]

5. Cyromazine hydrolase
   Cyclopropylmelamine + Water + proton <-> N-Cyclopropylammeline + Ammonium  (cytosol)
   Genes: SAG0144_RS121325

6. N-Cyclopropylammeline Hydrolase
   N-Cyclopropylammeline + Water + proton <-> N-Cyclopropylammelide + Ammonium  (cytosol)
   Genes: SAG0144_RS121325

7. N-Cyclopropylammelide Hydrolase
   N-Cyclopropylammelide + Water + proton <-> Cyanuric acid + Cyclopropylamine  (cytosol)
   Genes: SAG0144_RS121325

8. Dichloromethane chloride-lyase (chloride-hydrolysing)
   Dichloromethane + Water <-> 2 Hydrochloric Acid + formaldehyde  (cytosol)
   Genes: SAG0144_RS118405 or WP_000149079.1

9. formaldehyde:NAD+ oxidoreductase (mycothiol-formylating)
   formaldehyde + Mycothiol + Nicotinamide adenine dinucleotide <-> proton + Nicotinamide adenine dinucleotide - reduced + S-Formylmycothiol  (cytosol)
   Genes: WP_000542446.1 or SAG0144_RS121485

10. 5-deoxy-5-fluorocytidine aminohydrolase
   5-Deoxy-5-fluorocytidine + Water + proton <-> 5-Deoxy-5-fluorouridine + Ammonium  (cytosol)
   Genes: SAG0144_RS117020

11. N-Formimino-L-aspartate hydroxylase
   N-Formimino-L-aspartate <-> Water + Imidazolone acetate  (cytosol)
   Genes: SAG0144_RS120880

12. 5-fluorouridine monophosphate:diphosphate phospho-alpha-D-ribosyl-transferase
   5-Fluorouracil + proton + 5-Phospho-alpha-D-ribose 1-diphosphate <-> 5-Fluorouridine monophosphate + Diphosphate  (cytosol)
   Genes: SAG0144_RS116100 or WP_000220683.1

13. 2-Hydroxy-cyclohexan-1-one amidohydrolase
   epsilon-Caprolactam + Water <-> 6-Aminohexanoate  (cytosol)
   Genes: SAG0144_RS120880

14. Trichloroethanol:NAD+ Oxidoreductase, EC 1.1.1.1
   Chloral Hydrate + proton + Nicotinamide adenine dinucleotide - reduced -> Trichloroethanol + Water + Nicotinamide adenine dinucleotide  (cytosol)
   Genes: QOR44_RS07990 [WP_001200719.1] or SAG0144_RS115955 or SAG0144_RS115960
   KEGG R07105

15. 4-Hydroxymethylsalicylaldehyde: NAD+ Oxidoreductase
   2-Hydroxy-4-hydroxymethyl-benzaldehyde + Water + Nicotinamide adenine dinucleotide <-> 4-Hydroxymethylsalicylate + 2 proton + Nicotinamide adenine dinucleotide - reduced  (cytosol)
   Genes: WP_000542446.1 or SAG0144_RS121485

16. 1-Hydroxy-2-naphthaldehyde: NAD+ Oxidoreductase
   1-Hydroxy-2-naphthaldehyde + Water + Nicotinamide adenine dinucleotide <-> 1-Hydroxy-2-naphthoate + 2 proton + Nicotinamide adenine dinucleotide - reduced  (cytosol)
   Genes: SAG0144_RS121485 or WP_000542446.1

17. 4-hydroxy-5-phenyltetrahydro-1,3-oxazin-2-one:NAD+ oxidoreductase
   4-Hydroxy-5-phenyltetrahydro-1,3-oxazin-2-one + Nicotinamide adenine dinucleotide <-> 5-Phenyl-1,3-oxazinane-2,4-dione + proton + Nicotinamide adenine dinucleotide - reduced  (cytosol)
   Genes: SAG0144_RS115960 or QOR44_RS07990 [WP_001200719.1] or SAG0144_RS115955

18. ATP:5-methyldeoxycytidine-5-phosphate phosphotransferase
   ATP + Deoxy-5-methylcytidylate <-> 5-Methyldeoxycytidine diphosphate + ADP  (cytosol)
   Genes: WP_000433490.1

19. 3-Methylsalicylaldehyde: NAD+ Oxidoreductase
   Water + 2-Hydroxy-3-methylbenzaldehyde + Nicotinamide adenine dinucleotide <-> 3-Methylsalicylate + 2 proton + Nicotinamide adenine dinucleotide - reduced  (cytosol)
   Genes: SAG0144_RS121485 or WP_000542446.1

20. 1-Naphthaldehyde: NAD+ Oxidoreductase
   1-Naphthaldehyde + Water + Nicotinamide adenine dinucleotide <-> alpha-Naphthoic acid + 2 proton + Nicotinamide adenine dinucleotide - reduced  (cytosol)
   Genes: WP_000542446.1 or SAG0144_RS121485

21. 2-Naphthaldehyde: NAD+ Oxidoreductase
   2-Naphthaldehyde + Water + Nicotinamide adenine dinucleotide <-> beta-Naphthoic acid + 2 proton + Nicotinamide adenine dinucleotide - reduced  (cytosol)
   Genes: WP_000542446.1 or SAG0144_RS121485

22. 2-phenyl-1,3-propanediol monocarbamate:NAD+ oxidoreductase
   2-Phenyl-1,3-propanediol monocarbamate + Nicotinamide adenine dinucleotide <-> 3-Carbamoyl-2-phenylpropionaldehyde + proton + Nicotinamide adenine dinucleotide - reduced  (cytosol)
   Genes: SAG0144_RS115955 or QOR44_RS07990 [WP_001200719.1] or SAG0144_RS115960

23. ATP:streptomycin 6-phosphotransferase
   ATP + Streptomycin <-> ADP + Streptomycin 6-phosphate  (cytosol)
   Genes: SAG0144_RS115005 or QOR44_RS08895 [WP_000909522.1]

24. Triacetolactone lactonohydrolase
   Water + Triacetate lactone <-> Triacetate  (cytosol)
   Genes: SAG0144_RS116025

25. trans-3-Chloro-2-propene-1-ol:NAD+ oxidoreductase
   Nicotinamide adenine dinucleotide + trans-3-Chloro-2-propene-1-ol <-> proton + Nicotinamide adenine dinucleotide - reduced + trans-3-Chloroallyl aldehyde  (cytosol)
   Genes: QOR44_RS07990 [WP_001200719.1] or SAG0144_RS115955 or SAG0144_RS115960

26. 6-thioinosine 5-monophosphate:NAD+ oxidoreductase
   6-Thioinosine 5-monophosphate + Water + Nicotinamide adenine dinucleotide <-> 6-Thioxanthine 5-monophosphate + proton + Nicotinamide adenine dinucleotide - reduced  (cytosol)
   Genes: guaB [WP_000073440.1]

27. ATP:viomycin O-phosphotransferase
   ATP + Viomycin <-> ADP + proton + O-Phosphoviomycin  (cytosol)
   Genes: SAG0144_RS117575 or WP_000744288.1 or WP_000833762.1